Pathway: Metabolic pathways - Mycobacteroides stephanolepidis (part 8 of 8)
KEGG pathway mste01100
Organism: Mycobacteroides stephanolepidis (Prokaryotes > Bacteria > Actinomycetota > Mycobacteroides)
Genes are placed on KEGG's reference pathway by orthology. The organism may not use every step.

[Further reactions]
L-Metanephrine <=> 3-Methoxy-4-hydroxyphenylglycolaldehyde. L-Metanephrine + H2O + Oxygen <=> 3-Methoxy-4-hydroxyphenylglycolaldehyde + Hydrogen peroxide + Methylamine (R04894, EC 1.4.3.4). Catalysed by monoamine oxidase: MSTE_00300, MSTE_02475, MSTE_03859.
3,4-Dihydroxymandelaldehyde <=> 3,4-Dihydroxyphenylethyleneglycol. 3,4-Dihydroxyphenylethyleneglycol + NAD+ <=> 3,4-Dihydroxymandelaldehyde + NADH + H+ (R04880, EC 1.1.1.1). Catalysed by S-(hydroxymethyl)glutathione dehydrogenase / alcohol dehydrogenase: MSTE_04732.
3,4-Dihydroxyphenylethyleneglycol <=> 3-Methoxy-4-hydroxyphenylethyleneglycol. S-Adenosyl-L-methionine + 3,4-Dihydroxyphenylethyleneglycol <=> S-Adenosyl-L-homocysteine + 3-Methoxy-4-hydroxyphenylethyleneglycol (R04881, EC 2.1.1.6). Catalysed by catechol O-methyltransferase: MSTE_01286.
3,4-Dihydroxymandelate <=> 3-Methoxy-4-hydroxymandelate. S-Adenosyl-L-methionine + 3,4-Dihydroxymandelate <=> S-Adenosyl-L-homocysteine + 3-Methoxy-4-hydroxymandelate (R04887, EC 2.1.1.6). Catalysed by catechol O-methyltransferase: MSTE_01286.
L-Noradrenaline <=> L-Normetanephrine. S-Adenosyl-L-methionine + L-Noradrenaline <=> S-Adenosyl-L-homocysteine + L-Normetanephrine (R02534, EC 2.1.1.6). Catalysed by catechol O-methyltransferase: MSTE_01286.
L-Normetanephrine <=> 3-Methoxy-4-hydroxyphenylglycolaldehyde. L-Normetanephrine + H2O + Oxygen <=> 3-Methoxy-4-hydroxyphenylglycolaldehyde + Ammonia + Hydrogen peroxide (R04893, EC 1.4.3.4). Catalysed by monoamine oxidase: MSTE_00300, MSTE_02475, MSTE_03859.
L-Glutamate 5-semialdehyde <=> L-Glutamate. L-Glutamate 5-semialdehyde + NAD+ + H2O <=> L-Glutamate + NADH + H+ (R00245, EC 1.2.1.88). Catalysed by 1-pyrroline-5-carboxylate dehydrogenase: MSTE_01298.
3'-Phosphoadenylyl sulfate <=> Adenylyl sulfate. 3'-Phosphoadenylyl sulfate + H2O <=> Adenylyl sulfate + Orthophosphate (R00508, EC 3.1.3.7). Catalysed by 3'(2'), 5'-bisphosphate nucleotidase: MSTE_02043; bifunctional oligoribonuclease and PAP phosphatase NrnA: MSTE_03104.
UDP-L-arabinose <=> UDP-L-arabinofuranose (R09009, EC 5.4.99.9). Catalysed by UDP-galactopyranose mutase: MSTE_00169.
sn-Glycerol 3-phosphate <=> Glycerol. sn-Glycerol 3-phosphate + H2O <=> Glycerol + Orthophosphate (R00841, EC 3.1.3.21). Catalysed by glycerol-1-phosphatase: MSTE_02294.
sn-Glycerol 3-phosphate <=> Glycerone phosphate. sn-Glycerol 3-phosphate + NAD+ <=> Glycerone phosphate + NADH + H+ (R00842, EC 1.1.1.94). Catalysed by glycerol-3-phosphate dehydrogenase (NAD(P)+): gpsA_1 (MSTE_03265), gpsA_2 (MSTE_04087).
sn-Glycerol 3-phosphate <=> Glycerone phosphate. sn-Glycerol 3-phosphate + NADP+ <=> Glycerone phosphate + NADPH + H+ (R00844, EC 1.1.1.94). Catalysed by glycerol-3-phosphate dehydrogenase (NAD(P)+): gpsA_1, gpsA_2.
sn-Glycerol 3-phosphate <=> Glycerol. ATP + Glycerol <=> ADP + sn-Glycerol 3-phosphate (R00847, EC 2.7.1.30). Catalysed by glycerol kinase: glpK (MSTE_00343).
sn-Glycerol 3-phosphate <=> Glycerone phosphate. sn-Glycerol 3-phosphate + FAD <=> Glycerone phosphate + FADH2 (R00848, EC 1.1.5.3). Catalysed by glycerol-3-phosphate dehydrogenase: MSTE_03804, MSTE_04034.
Acylglycerone phosphate <=> O-Alkylglycerone phosphate. Acylglycerone phosphate + Long-chain alcohol <=> O-Alkylglycerone phosphate + Long-chain acid anion (R04311, EC 2.5.1.26). Catalysed by alkyldihydroxyacetonephosphate synthase: MSTE_04036.
1,2-Diacyl-sn-glycerol <=> Phosphatidate. ATP + 1,2-Diacyl-sn-glycerol <=> ADP + Phosphatidate (R02240, EC 2.7.1.107). Catalysed by diacylglycerol kinase (ATP): MSTE_04037.
N-Acetyl-D-glucosamine 6-phosphate <=> D-Glucosamine 6-phosphate. N-Acetyl-D-glucosamine 6-phosphate + H2O <=> D-Glucosamine 6-phosphate + Acetate (R02059, EC 3.5.1.25). Catalysed by N-acetylglucosamine-6-phosphate deacetylase: MSTE_00321.
1-Aminocyclopropane-1-carboxylate <=> 2-Oxobutanoate. 1-Aminocyclopropane-1-carboxylate + H2O <=> 2-Oxobutanoate + Ammonia (R00997, EC 3.5.99.7). Catalysed by 1-aminocyclopropane-1-carboxylate deaminase: MSTE_01704.
Ethanolamine <=> Acetaldehyde. Ethanolamine <=> Acetaldehyde + Ammonia (R00749, EC 4.3.1.7). Catalysed by ethanolamine ammonia-lyase large subunit: MSTE_02738, MSTE_03978; ethanolamine ammonia-lyase small subunit: MSTE_02737, MSTE_03977.
CDP-diacylglycerol <=> Phosphatidylglycerophosphate. CDP-diacylglycerol + sn-Glycerol 3-phosphate <=> CMP + Phosphatidylglycerophosphate (R01801, EC 2.7.8.5). Catalysed by CDP-diacylglycerol---glycerol-3-phosphate 3-phosphatidyltransferase: MSTE_03052.
CDP-diacylglycerol + Phosphatidylglycerol <=> Cardiolipin. Phosphatidylglycerol + CDP-diacylglycerol <=> Cardiolipin + CMP (R02030, EC 2.7.8.41). Catalysed by cardiolipin synthase (CMP-forming): MSTE_02333.
D-Glucose 6-phosphate <=> D-Fructose 6-phosphate (R00771, EC 5.3.1.9). Catalysed by glucose-6-phosphate isomerase: pgi.
D-Glucose 6-phosphate <=> 1D-myo-Inositol 3-phosphate (R07324, EC 5.5.1.4). Catalysed by myo-inositol-1-phosphate synthase: MSTE_04990.
Glutathione <=> Cys-Gly. Glutathione + H2O <=> Cys-Gly + L-Glutamate (R00494, EC 3.4.19.13). Catalysed by gamma-glutamyltranspeptidase / glutathione hydrolase: MSTE_02736.
Cys-Gly <=> Glycine + L-Cysteine. Cys-Gly + H2O <=> L-Cysteine + Glycine (R00899, EC 3.4.11.1, 3.4.11.2). Catalysed by leucyl aminopeptidase: pepA (MSTE_01884); aminopeptidase N: MSTE_01571.
Glutathione <=> (5-L-Glutamyl)-L-amino acid. Glutathione + L-Amino acid <=> Cys-Gly + (5-L-Glutamyl)-L-amino acid (R01262, EC 2.3.2.2). Catalysed by gamma-glutamyltranspeptidase / glutathione hydrolase: MSTE_02736.
R-S-Glutathione <=> R-S-Cysteinylglycine. R-S-Glutathione + H2O <=> R-S-Cysteinylglycine + L-Glutamate (R03916, EC 2.3.2.2). Catalysed by gamma-glutamyltranspeptidase / glutathione hydrolase: MSTE_02736.
R-S-Cysteinylglycine <=> S-Substituted L-cysteine. R-S-Cysteinylglycine + H2O <=> S-Substituted L-cysteine + Glycine (R04951, EC 3.4.11.1, 3.4.11.2). Catalysed by leucyl aminopeptidase: pepA; aminopeptidase N: MSTE_01571.
Glutathione disulfide <=> Glutathione. Hydrogen peroxide + 2 Glutathione <=> Glutathione disulfide + 2 H2O (R00274, EC 1.11.1.9). Catalysed by glutathione peroxidase: MSTE_00654.
L-Fuculose 1-phosphate <=> Glycerone phosphate. L-Fuculose 1-phosphate <=> Glycerone phosphate + (S)-Lactaldehyde (R02262, EC 4.1.2.17). Catalysed by L-fuculose-phosphate aldolase: MSTE_01022.
Nitroalkane <=> Nitrite. Ethylnitronate + Oxygen + Reduced FMN <=> Acetaldehyde + Nitrite + FMN + H2O (R00025, EC 1.13.12.16). Catalysed by nitronate monooxygenase: MSTE_00158, MSTE_01643.
(R)-Malate <=> Pyruvate. (R)-Malate + NAD+ <=> Pyruvate + CO2 + NADH + H+ (R00215, EC 1.1.1.83). Catalysed by tartrate dehydrogenase/decarboxylase / D-malate dehydrogenase: MSTE_04588.
L-Asparagine <=> L-Aspartate. L-Asparagine + H2O <=> L-Aspartate + Ammonia (R00485, EC 3.5.1.1). Catalysed by L-asparaginase: MSTE_02629.
Formamide <=> Ammonia. Formamide + H2O <=> Formate + Ammonia (R00524, EC 3.5.1.49). Catalysed by formamidase: MSTE_00545.
L-Asparagine <=> L-Aspartate. ATP + L-Aspartate + L-Glutamine + H2O <=> AMP + Diphosphate + L-Asparagine + L-Glutamate (R00578, EC 6.3.5.4). Catalysed by asparagine synthase (glutamine-hydrolysing): MSTE_01896.
ITP <=> IMP. ITP + H2O <=> IMP + Diphosphate (R00720, EC 3.6.1.66). Catalysed by XTP/dITP diphosphohydrolase: MSTE_01462; nucleoside triphosphate diphosphatase: MSTE_01112.
ITP <=> IDP. ATP + IDP <=> ADP + ITP (R00722, EC 2.7.4.6). Catalysed by nucleoside-diphosphate kinase: ndk.
Ethanol <=> Acetaldehyde. Ethanol + NADP+ <=> Acetaldehyde + NADPH + H+ (R00746, EC 1.1.1.2). Catalysed by alcohol dehydrogenase (NADP+): adhC2 (MSTE_01502), MSTE_03378.
Ethanol <=> Acetaldehyde. Ethanol + NAD+ <=> Acetaldehyde + NADH + H+ (R00754, EC 1.1.1.1). Catalysed by S-(hydroxymethyl)glutathione dehydrogenase / alcohol dehydrogenase: MSTE_04732.
Dolichyl phosphate D-mannose <=> GDP-mannose + Dolichyl phosphate. GDP-mannose + Dolichyl phosphate <=> GDP + Dolichyl phosphate D-mannose (R01009, EC 2.4.1.83). Catalysed by dolichol-phosphate mannosyltransferase: MSTE_02146.
D-Ribose <=> D-Ribose 5-phosphate. ATP + D-Ribose <=> ADP + D-Ribose 5-phosphate (R01051, EC 2.7.1.15). Catalysed by ribokinase: rbsK (MSTE_01617).
Butanal <=> Butanoyl-CoA. Butanal + CoA + NAD+ <=> Butanoyl-CoA + NADH + H+ (R01172, EC 1.2.1.10). Catalysed by acetaldehyde dehydrogenase: MSTE_00584.
O-Acetyl-L-homoserine <=> L-Homocysteine. O-Acetyl-L-homoserine + Hydrogen sulfide <=> L-Homocysteine + Acetate (R01287, EC 2.5.1.49). Catalysed by O-acetylhomoserine (thiol)-lyase: MSTE_03836.
Cob(I)alamin <=> Cobamide coenzyme. ATP + Cob(I)alamin <=> Triphosphate + Cobamide coenzyme (R01492, EC 2.5.1.17). Catalysed by cob(I)alamin adenosyltransferase: MSTE_01430; cob(I)alamin adenosyltransferase: MSTE_03133.
Pyridoxal <=> Pyridoxine. Pyridoxine + NADP+ <=> Pyridoxal + NADPH + H+ (R01708, EC 1.1.1.65). Catalysed by pyridoxine 4-dehydrogenase: MSTE_01551.
Pyridoxal <=> Pyridoxamine. Pyridoxamine + H2O + Oxygen <=> Pyridoxal + Ammonia + Hydrogen peroxide (R01710, EC 1.4.3.5). Catalysed by pyridoxamine 5'-phosphate oxidase: pdxH, MSTE_03973.
Pyridoxal <=> Pyridoxine. Pyridoxine + Oxygen <=> Pyridoxal + Hydrogen peroxide (R01711, EC 1.4.3.5). Catalysed by pyridoxamine 5'-phosphate oxidase: pdxH, MSTE_03973.
(R)-S-Lactoylglutathione <=> (R)-Lactate. (R)-S-Lactoylglutathione + H2O <=> Glutathione + (R)-Lactate (R01736, EC 3.1.2.6). Catalysed by hydroxyacylglutathione hydrolase: MSTE_02836.
O-Acetyl-L-homoserine <=> L-Homoserine. Acetyl-CoA + L-Homoserine <=> CoA + O-Acetyl-L-homoserine (R01776, EC 2.3.1.31). Catalysed by homoserine O-acetyltransferase/O-succinyltransferase: metX.
O-Acetyl-L-homoserine <=> L-Homocysteine. O-Acetyl-L-homoserine + Thiosulfate + Thioredoxin + H+ <=> L-Homocysteine + Sulfite + Thioredoxin disulfide + Acetate (R02026). Catalysed by cystathionine gamma-synthase: MSTE_01165; O-acetylhomoserine (thiol)-lyase: MSTE_03836.
Imidazole-4-acetaldehyde <=> Imidazole-4-acetate. Imidazole-4-acetaldehyde + NAD+ + H2O <=> Imidazole-4-acetate + NADH + H+ (R04065, EC 1.2.1.3). Catalysed by aldehyde dehydrogenase (NAD+): MSTE_01184, MSTE_04657, MSTE_04777.
N-Methylhistamine <=> Methylimidazole acetaldehyde. N-Methylhistamine + H2O + Oxygen <=> Methylimidazole acetaldehyde + Ammonia + Hydrogen peroxide (R04674, EC 1.4.3.4). Catalysed by monoamine oxidase: MSTE_00300, MSTE_02475, MSTE_03859.
Nicotinamide-beta-riboside <=> Nicotinamide. Nicotinamide-beta-riboside + Orthophosphate <=> Nicotinamide + alpha-D-Ribose 1-phosphate (R02294, EC 2.4.2.1). Catalysed by purine-nucleoside phosphorylase: MSTE_03809.
Nicotinamide D-ribonucleotide <=> NAD+. NAD+ + H2O <=> AMP + Nicotinamide D-ribonucleotide (R00103, EC 3.6.1.22, 3.6.1.9). Catalysed by NAD+ diphosphatase: MSTE_03669; nucleoside triphosphate diphosphatase: MSTE_01112.
Nicotinamide D-ribonucleotide <=> NAD+. ATP + Nicotinamide D-ribonucleotide <=> Diphosphate + NAD+ (R00137, EC 2.7.7.18). Catalysed by nicotinate-nucleotide adenylyltransferase: nadD.
Deoxycytidine <=> Deoxyuridine. Deoxycytidine + H2O <=> Deoxyuridine + Ammonia (R02485, EC 3.5.4.5). Catalysed by cytidine deaminase: MSTE_03822.
Deoxyuridine <=> Uracil. Deoxyuridine + Orthophosphate <=> Uracil + 2-Deoxy-D-ribose 1-phosphate (R02484, EC 2.4.2.4, 2.4.2.1). Catalysed by thymidine phosphorylase: MSTE_03821; purine-nucleoside phosphorylase: MSTE_03809.
beta-D-Fructose 6-phosphate <=> alpha-D-Glucose 6-phosphate. alpha-D-Glucose 6-phosphate <=> beta-D-Fructose 6-phosphate (R02740, EC 5.3.1.9). Catalysed by glucose-6-phosphate isomerase: pgi.
2-Deoxy-D-ribose 5-phosphate <=> D-Glyceraldehyde 3-phosphate. 2-Deoxy-D-ribose 5-phosphate <=> D-Glyceraldehyde 3-phosphate + Acetaldehyde (R01066, EC 4.1.2.4). Catalysed by deoxyribose-phosphate aldolase: deoC (MSTE_04251).
2-Deoxy-D-ribose 5-phosphate <=> Deoxyribose. 2-Deoxy-D-ribose 5-phosphate + ADP <=> Deoxyribose + ATP (R02750, EC 2.7.1.15). Catalysed by ribokinase: rbsK.
3-Oxoacyl-[acyl-carrier protein] <=> (3R)-3-Hydroxyacyl-[acyl-carrier protein]. (3R)-3-Hydroxyacyl-[acyl-carrier protein] + NADP+ <=> 3-Oxoacyl-[acyl-carrier protein] + NADPH + H+ (R02767, EC 1.1.1.100). Catalysed by 3-oxoacyl-[acyl-carrier protein] reductase: MSTE_00761, MSTE_01176, MSTE_01547, fabG, MSTE_04619.
UDP-N-acetylmuramoyl-L-alanine <=> UDP-N-acetylmuramoyl-L-alanyl-D-glutamate. ATP + UDP-N-acetylmuramoyl-L-alanine + D-Glutamate <=> ADP + Orthophosphate + UDP-N-acetylmuramoyl-L-alanyl-D-glutamate (R02783, EC 6.3.2.9). Catalysed by UDP-N-acetylmuramoylalanine--D-glutamate ligase: murD (MSTE_01941).
UDP-N-acetylmuramoyl-L-alanyl-gamma-D-glutamyl-L-lysine <=> UDPMurNAc(oyl-L-Ala-D-gamma-Glu-L-Lys-D-Ala-D-Ala). ATP + UDP-N-acetylmuramoyl-L-alanyl-gamma-D-glutamyl-L-lysine + D-Alanyl-D-alanine <=> ADP + Orthophosphate + UDPMurNAc(oyl-L-Ala-D-gamma-Glu-L-Lys-D-Ala-D-Ala) (R04573, EC 6.3.2.10). Catalysed by UDP-N-acetylmuramoyl-tripeptide--D-alanyl-D-alanine ligase: murF.
UDPMurNAc(oyl-L-Ala-D-gamma-Glu-L-Lys-D-Ala-D-Ala) <=> MurAc(oyl-L-Ala-D-gamma-Glu-L-Lys-D-Ala-D-Ala)-diphospho-undecaprenol. UDPMurNAc(oyl-L-Ala-D-gamma-Glu-L-Lys-D-Ala-D-Ala) + di-trans,poly-cis-Undecaprenyl phosphate <=> UMP + MurAc(oyl-L-Ala-D-gamma-Glu-L-Lys-D-Ala-D-Ala)-diphospho-undecaprenol (R05629, EC 2.7.8.13). Catalysed by phospho-N-acetylmuramoyl-pentapeptide-transferase: mraY.
MurAc(oyl-L-Ala-D-gamma-Glu-L-Lys-D-Ala-D-Ala)-diphospho-undecaprenol <=> Undecaprenyl-diphospho-N-acetylmuramoyl-(N-acetylglucosamine)-L-alanyl-gamma-D-glutamyl-L-lysyl-D-alanyl-D-alanine. MurAc(oyl-L-Ala-D-gamma-Glu-L-Lys-D-Ala-D-Ala)-diphospho-undecaprenol + UDP-N-acetyl-alpha-D-glucosamine <=> Undecaprenyl-diphospho-N-acetylmuramoyl-(N-acetylglucosamine)-L-alanyl-gamma-D-glutamyl-L-lysyl-D-alanyl-D-alanine + UDP (R05662, EC 2.4.1.227). Catalysed by UDP-N-acetylglucosamine--N-acetylmuramyl-(pentapeptide) pyrophosphoryl-undecaprenol N-acetylglucosamine transferase: murG.
Undecaprenyl-diphospho-N-acetylmuramoyl-(N-acetylglucosamine)-L-alanyl-gamma-D-glutamyl-L-lysyl-D-alanyl-D-alanine <=> Undecaprenyl-diphospho-N-acetylmuramoyl-(N-acetylglucosamine)-L-alanyl-D-isoglutaminyl-L-lysyl-D-alanyl-D-alanine. ATP + Undecaprenyl-diphospho-N-acetylmuramoyl-(N-acetylglucosamine)-L-alanyl-gamma-D-glutamyl-L-lysyl-D-alanyl-D-alanine + Ammonia <=> ADP + Orthophosphate + Undecaprenyl-diphospho-N-acetylmuramoyl-(N-acetylglucosamine)-L-alanyl-D-isoglutaminyl-L-lysyl-D-alanyl-D-alanine (R05030, EC 6.3.5.13). Catalysed by lipid II isoglutaminyl synthase (glutamine-hydrolysing): MSTE_00281; lipid II isoglutaminyl synthase (glutamine-hydrolysing): MSTE_00282.
XTP <=> Xanthosine 5'-phosphate. XTP + H2O <=> Xanthosine 5'-phosphate + Diphosphate (R02720, EC 3.6.1.66). Catalysed by XTP/dITP diphosphohydrolase: MSTE_01462.
5-Hydroxyindoleacetaldehyde <=> Serotonin. Serotonin + H2O + Oxygen <=> 5-Hydroxyindoleacetaldehyde + Ammonia + Hydrogen peroxide (R02908, EC 1.4.3.4). Catalysed by monoamine oxidase: MSTE_00300, MSTE_02475, MSTE_03859.
Pantetheine <=> Pantetheine 4'-phosphate. ATP + Pantetheine <=> ADP + Pantetheine 4'-phosphate (R02971, EC 2.7.1.33). Catalysed by type I pantothenate kinase: coaA; type III pantothenate kinase: coaX.
UDP-N-acetylmuramoyl-L-alanine <=> UDP-N-acetylmuramate. ATP + UDP-N-acetylmuramate + L-Alanine <=> ADP + Orthophosphate + UDP-N-acetylmuramoyl-L-alanine (R03193, EC 6.3.2.8). Catalysed by UDP-N-acetylmuramate--alanine ligase: murC (MSTE_01944).
O-Acetyl-L-homoserine <=> L-Cystathionine. O-Acetyl-L-homoserine + L-Cysteine <=> L-Cystathionine + Acetate (R03217, EC 2.5.1.48). Catalysed by cystathionine gamma-synthase: MSTE_01165.
4-Trimethylammoniobutanal <=> 4-Trimethylammoniobutanoate. 4-Trimethylammoniobutanal + NAD+ + H2O <=> 4-Trimethylammoniobutanoate + NADH + H+ (R03283, EC 1.2.1.3). Catalysed by aldehyde dehydrogenase (NAD+): MSTE_01184, MSTE_04657, MSTE_04777.
2-Carboxy-2,5-dihydro-5-oxofuran-2-acetate <=> 2-Oxo-2,3-dihydrofuran-5-acetate. 2-Carboxy-2,5-dihydro-5-oxofuran-2-acetate <=> 2-Oxo-2,3-dihydrofuran-5-acetate + CO2 (R03470, EC 4.1.1.44). Catalysed by 4-carboxymuconolactone decarboxylase: MSTE_01187.
Cyanate <=> Carbamate. Cyanate + H+ + HCO3- <=> CO2 + Carbamate (R03546, EC 4.2.1.104). Catalysed by cyanate lyase: cynS (MSTE_00997).
Carbamate <=> Carbamoyl phosphate. ATP + Carbamate <=> ADP + Carbamoyl phosphate (R01395, EC 6.3.5.5). Catalysed by carbamoyl-phosphate synthase large subunit: carB; carbamoyl-phosphate synthase small subunit: carA.
D-Allose 6-phosphate <=> D-Allulose 6-phosphate (R09030, EC 5.3.1.6). Catalysed by ribose 5-phosphate isomerase B: MSTE_01574.
L-Selenocysteine <=> L-Alanine + Hydrogen selenide. L-Selenocysteine + Reduced acceptor <=> Hydrogen selenide + L-Alanine + Acceptor (R03599, EC 4.4.1.16). Catalysed by cysteine desulfurase / selenocysteine lyase: MSTE_00213, MSTE_02685.
Aminoacetone <=> Methylglyoxal. Aminoacetone + H2O + Oxygen <=> Methylglyoxal + Ammonia + Hydrogen peroxide (R02529, EC 1.4.3.21, 1.4.3.4). Catalysed by monoamine oxidase: MSTE_00300, MSTE_02475, MSTE_03859; primary-amine oxidase: MSTE_04379.
Glutaminyl-tRNA <=> L-Glutamyl-tRNA(Gln). Glutaminyl-tRNA + L-Glutamate + Orthophosphate + ADP <=> L-Glutamyl-tRNA(Gln) + L-Glutamine + ATP + H2O (R03905, EC 6.3.5.7). Catalysed by aspartyl-tRNA(Asn)/glutamyl-tRNA(Gln) amidotransferase subunit A: gatA (MSTE_03307), MSTE_04584; aspartyl-tRNA(Asn)/glutamyl-tRNA(Gln) amidotransferase subunit B: gatB (MSTE_03302); aspartyl-tRNA(Asn)/glutamyl-tRNA(Gln) amidotransferase subunit C: gatC (MSTE_03308).
3-Hydroxyisovaleryl-CoA <=> 3-Methylcrotonyl-CoA. 3-Hydroxyisovaleryl-CoA <=> 3-Methylcrotonyl-CoA + H2O (R04137, EC 4.2.1.17). Catalysed by enoyl-CoA hydratase: MSTE_01153, MSTE_02678, MSTE_03362; 3-hydroxyacyl-CoA dehydrogenase / enoyl-CoA hydratase / 3-hydroxybutyryl-CoA epimerase: MSTE_00783.
(2S,3S)-3-Hydroxy-2-methylbutanoyl-CoA <=> 2-Methylacetoacetyl-CoA. (2S,3S)-3-Hydroxy-2-methylbutanoyl-CoA + NAD+ <=> 2-Methylacetoacetyl-CoA + NADH + H+ (R04203, EC 1.1.1.35). Catalysed by 3-hydroxyacyl-CoA dehydrogenase / enoyl-CoA hydratase / 3-hydroxybutyryl-CoA epimerase: MSTE_00783.
(2S,3S)-3-Hydroxy-2-methylbutanoyl-CoA <=> 2-Methylbut-2-enoyl-CoA. (2S,3S)-3-Hydroxy-2-methylbutanoyl-CoA <=> 2-Methylbut-2-enoyl-CoA + H2O (R04204, EC 4.2.1.17). Catalysed by enoyl-CoA hydratase: MSTE_01153, MSTE_02678, MSTE_03362; 3-hydroxyacyl-CoA dehydrogenase / enoyl-CoA hydratase / 3-hydroxybutyryl-CoA epimerase: MSTE_00783.
2-Methylbut-2-enoyl-CoA <=> (S)-2-Methylbutanoyl-CoA. (S)-2-Methylbutanoyl-CoA + Acceptor <=> 2-Methylbut-2-enoyl-CoA + Reduced acceptor (R03172, EC 1.3.8.5, 1.3.8.7). Catalysed by acyl-CoA dehydrogenase: MSTE_00229, MSTE_00286, MSTE_01045, MSTE_01784, MSTE_02644, MSTE_03628, MSTE_03634, MSTE_03771, MSTE_04977, MSTE_04994; short-chain 2-methylacyl-CoA dehydrogenase: MSTE_04705.
4-Hydroxyphenylethanol <=> 4-Hydroxyphenylacetaldehyde. 4-Hydroxyphenylethanol + NAD+ <=> 4-Hydroxyphenylacetaldehyde + NADH + H+ (R04304, EC 1.1.1.90). Catalysed by aryl-alcohol dehydrogenase: MSTE_04556.
3-(3-Hydroxyphenyl)propanoic acid <=> 3-(2,3-Dihydroxyphenyl)propanoate. 3-(3-Hydroxyphenyl)propanoic acid + Oxygen + NADH + H+ <=> 3-(2,3-Dihydroxyphenyl)propanoate + H2O + NAD+ (R06786, EC 1.14.13.127). Catalysed by 3-(3-hydroxy-phenyl)propionate hydroxylase: MSTE_03924.
Phenylpropanoate <=> cis-3-(Carboxy-ethyl)-3,5-cyclo-hexadiene-1,2-diol. Phenylpropanoate + Oxygen + NADH + H+ <=> cis-3-(Carboxy-ethyl)-3,5-cyclo-hexadiene-1,2-diol + NAD+ (R06782, EC 1.14.12.19). Catalysed by 3-phenylpropionate/trans-cinnamate dioxygenase ferredoxin reductase component: MSTE_04055.
5-Hydroxyindoleacetaldehyde <=> 5-Hydroxyindoleacetate. 5-Hydroxyindoleacetaldehyde + NAD+ + H2O <=> 5-Hydroxyindoleacetate + H+ + NADH (R04903, EC 1.2.1.3). Catalysed by aldehyde dehydrogenase (NAD+): MSTE_01184, MSTE_04657, MSTE_04777.
5-Hydroxykynurenamine <=> 4,6-Dihydroxyquinoline. 5-Hydroxykynurenamine + H2O + Oxygen <=> 4,6-Dihydroxyquinoline + Ammonia + Hydrogen peroxide + H2O (R04908, EC 1.4.3.4). Catalysed by monoamine oxidase: MSTE_00300, MSTE_02475, MSTE_03859.
Se-Methyl-L-selenocysteine <=> Methaneselenol. Se-Methyl-L-selenocysteine + H2O <=> Pyruvate + Ammonia + Methaneselenol (R09366, EC 4.4.1.1). Catalysed by cystathionine gamma-lyase: MSTE_03264.
L-Selenocysteine <=> L-Selenocystathionine. O-Phosphorylhomoserine + L-Selenocysteine <=> L-Selenocystathionine + Orthophosphate (R04944, EC 2.5.1.48). Catalysed by cystathionine gamma-synthase: MSTE_01165.
Selenohomocysteine <=> L-Selenomethionine. Selenohomocysteine + 5-Methyltetrahydropteroyltri-L-glutamate <=> L-Selenomethionine + Tetrahydropteroyltri-L-glutamate (R09365, EC 2.1.1.13, 2.1.1.14). Catalysed by 5-methyltetrahydrofolate--homocysteine methyltransferase: MSTE_02064; 5-methyltetrahydropteroyltriglutamate--homocysteine methyltransferase: metE.
L-Selenomethionine <=> Methaneselenol. L-Selenomethionine + H2O <=> Methaneselenol + Ammonia + 2-Oxobutanoate (R04770, EC 4.4.1.1). Catalysed by cystathionine gamma-lyase: MSTE_03264.
L-Selenomethionine <=> Selenomethionyl-tRNA(Met). ATP + L-Selenomethionine + tRNA(Met) <=> AMP + Diphosphate + Selenomethionyl-tRNA(Met) (R04773, EC 6.1.1.10). Catalysed by methionyl-tRNA synthetase: metG (MSTE_01082).
L-Selenocysteine <=> L-Selenocystathionine. O-Succinyl-L-homoserine + L-Selenocysteine <=> L-Selenocystathionine + Succinate (R04946, EC 2.5.1.48). Catalysed by cystathionine gamma-synthase: MSTE_01165.
trans-3-Chloroacrylic acid <=> trans-3-Chloroallyl aldehyde. trans-3-Chloroallyl aldehyde + H2O <=> trans-3-Chloroacrylic acid + 2 H+ (R05237, EC 1.2.1.3). Catalysed by aldehyde dehydrogenase (NAD+): MSTE_01184, MSTE_04657, MSTE_04777.
trans-3-Chloroallyl aldehyde <=> trans-3-Chloro-2-propene-1-ol. trans-3-Chloro-2-propene-1-ol + NAD+ <=> trans-3-Chloroallyl aldehyde + NADH + H+ (R05233, EC 1.1.1.1). Catalysed by S-(hydroxymethyl)glutathione dehydrogenase / alcohol dehydrogenase: MSTE_04732.
trans-3-Chloro-2-propene-1-ol <=> trans-1,3-Dichloropropene. trans-1,3-Dichloropropene + H2O <=> trans-3-Chloro-2-propene-1-ol + Hydrochloric acid (R05367, EC 3.8.1.5). Catalysed by haloalkane dehalogenase: dhaA (MSTE_02831).
cis-3-Chloroacrylic acid <=> cis-3-Chloroallyl aldehyde. cis-3-Chloroallyl aldehyde + H2O <=> cis-3-Chloroacrylic acid + 2 H+ (R05238, EC 1.2.1.3). Catalysed by aldehyde dehydrogenase (NAD+): MSTE_01184, MSTE_04657, MSTE_04777.
cis-3-Chloroallyl aldehyde <=> cis-3-Chloro-2-propene-1-ol. cis-3-Chloro-2-propene-1-ol + NAD+ <=> cis-3-Chloroallyl aldehyde + NADH + H+ (R05234, EC 1.1.1.1). Catalysed by S-(hydroxymethyl)glutathione dehydrogenase / alcohol dehydrogenase: MSTE_04732.
cis-3-Chloro-2-propene-1-ol <=> cis-1,3-Dichloropropene. cis-1,3-Dichloropropene + H2O <=> cis-3-Chloro-2-propene-1-ol + Hydrochloric acid (R05368, EC 3.8.1.5). Catalysed by haloalkane dehalogenase: dhaA.
Chloroacetic acid <=> Chloroacetaldehyde. Chloroacetaldehyde + NAD+ + H2O <=> Chloroacetic acid + NADH + H+ (R05286, EC 1.2.1.3). Catalysed by aldehyde dehydrogenase (NAD+): MSTE_01184, MSTE_04657, MSTE_04777.
2-Chloroethanol <=> 1,2-Dichloroethane. 1,2-Dichloroethane + H2O <=> 2-Chloroethanol + Hydrochloric acid (R05284, EC 3.8.1.5). Catalysed by haloalkane dehalogenase: dhaA.
Chloroacetic acid <=> Glycolate. Chloroacetic acid + H2O <=> Glycolate + Hydrochloric acid (R05287, EC 3.8.1.2). Catalysed by 2-haloacid dehalogenase: MSTE_02818.
cis-2-Chloro-4-carboxymethylenebut-2-en-1,4-olide <=> 2-Chloromaleylacetate. cis-2-Chloro-4-carboxymethylenebut-2-en-1,4-olide + H2O <=> 2-Chloromaleylacetate (R05511, EC 3.1.1.45). Catalysed by carboxymethylenebutenolidase: MSTE_03767.
Biuret <=> Urea-1-carboxylate. Biuret + H2O <=> Urea-1-carboxylate + Ammonia (R05563, EC 3.5.1.84). Catalysed by biuret amidohydrolase: MSTE_03446.
Cobalt-precorrin 3 <=> Cobalt-precorrin 4. Cobalt-precorrin 3 + S-Adenosyl-L-methionine <=> Cobalt-precorrin 4 + S-Adenosyl-L-homocysteine (R05809, EC 2.1.1.131). Catalysed by precorrin-2 C20-methyltransferase / precorrin-3B C17-methyltransferase: MSTE_02137.
(R,R)-Tartaric acid <=> 2-Hydroxy-3-oxosuccinate. (R,R)-Tartaric acid + NAD+ <=> 2-Hydroxy-3-oxosuccinate + NADH + H+ (R06180, EC 1.1.1.93). Catalysed by tartrate dehydrogenase/decarboxylase / D-malate dehydrogenase: MSTE_04588.
4-Fluoromuconolactone <=> 2-Maleylacetate. 4-Fluoromuconolactone + H2O <=> 2-Maleylacetate + Hydrofluoric acid (R08121, EC 3.1.1.45). Catalysed by carboxymethylenebutenolidase: MSTE_03767.
Linamarin <=> Acetone cyanohydrin. Linamarin + H2O <=> Acetone cyanohydrin + beta-D-Glucose (R10040, EC 3.2.1.21). Catalysed by beta-glucosidase: MSTE_03166.
Biotin sulfoxide <=> Biotin. Biotin sulfoxide + NADPH + H+ <=> Biotin + NADP+ + H2O (R10127, EC 1.-.-.-). Catalysed by biotin/methionine sulfoxide reductase: MSTE_03008.
(S)-2-Aminobutanoate <=> 2-Oxobutanoate. (S)-2-Aminobutanoate + 2-Oxoglutarate <=> 2-Oxobutanoate + L-Glutamate (R10991, EC 2.6.1.42). Catalysed by branched-chain amino acid aminotransferase: MSTE_01886.
(S)-2-Aminobutanoate <=> gamma-L-Glutamyl-L-2-aminobutyrate. ATP + L-Glutamate + (S)-2-Aminobutanoate <=> ADP + Orthophosphate + gamma-L-Glutamyl-L-2-aminobutyrate (R10993, EC 6.3.2.2). Catalysed by glutamate---cysteine ligase: egtA.
Triacylated phosphatidyl-myo-inositol tetramannoside <=> Triacylated phosphatidyl-myo-inositol pentamannoside. beta-D-Mannosylphosphodecaprenol + Triacylated phosphatidyl-myo-inositol tetramannoside <=> Decaprenol phosphate + Triacylated phosphatidyl-myo-inositol pentamannoside (R11997, EC 2.4.1.-). Catalysed by alpha-1,2-mannosyltransferase: MSTE_01273.
Bilirubin <=> Biliverdin. Bilirubin + Oxidised coenzyme F420-(gamma-Glu)n <=> Biliverdin + Reduced coenzyme F420-(gamma-Glu)n (R12481, EC 1.3.98.-). Catalysed by F420H(2)-dependent biliverdin reductase: MSTE_02132.
Daidzin <=> Daidzein. Daidzin + H2O <=> Daidzein + beta-D-Glucose (R13051, EC 3.2.1.21). Catalysed by beta-glucosidase: MSTE_03166.
2-Aminoethylphosphonate <=> Phosphonoacetaldehyde. 2-Aminoethylphosphonate + Oxygen + H2O <=> Phosphonoacetaldehyde + Ammonia + Hydrogen peroxide (R13389, EC 1.5.3.27). Catalysed by 2-(methylaminoethyl)phosphonate oxidase: MSTE_01482.
1,3,4,6-Tetrachloro-1,4-cyclohexadiene + H2O <=> 2,4,5-Trichloro-2,5-cyclohexadiene-1-ol + Hydrochloric acid (R05369, EC 3.8.1.5). Catalysed by haloalkane dehalogenase: dhaA.
2,4,5-Trichloro-2,5-cyclohexadiene-1-ol + H2O <=> 2,5-Dichloro-2,5-cyclohexadiene-1,4-diol + Hydrochloric acid (R05370, EC 3.8.1.5). Catalysed by haloalkane dehalogenase: dhaA.

[Other genes on the map]
MSTE_01173: hypothetical protein [K01822; EC 5.3.3.1]
MSTE_04345: hypothetical protein [K01822; EC 5.3.3.1]
atpB (MSTE_01421): ATP synthase subunit a [K02108]
atpF (MSTE_01423): ATP synthase subunit b [K02109]
atpFH (MSTE_01424): ATP synthase subunit b-delta [K02109, K02113]
atpE_1 (MSTE_01422): ATP synthase subunit c [K02110]
atpE_2 (MSTE_02810): ATP synthase subunit c [K02110]
atpA (MSTE_01425): ATP synthase subunit alpha [K02111; EC 7.1.2.2, 7.2.2.1]
atpD (MSTE_01427): ATP synthase subunit beta [K02112; EC 7.1.2.2, 7.2.2.1]
atpC (MSTE_01428): ATP synthase epsilon chain [K02114]
atpG (MSTE_01426): ATP synthase gamma chain [K02115]
MSTE_01016: cytochrome c oxidase subunit 1 [K02274; EC 7.1.1.9]
MSTE_03369: cytochrome c oxidase subunit 1 [K02274; EC 7.1.1.9]
MSTE_01897: putative cytochrome c oxidase subunit 2 precursor [K02275; EC 7.1.1.9]
MSTE_01905: putative cytochrome c oxidase subunit III [K02276; EC 7.1.1.9]
MSTE_02935: putative hemoglobin-related protein HMP [K02639]
MSTE_01937: putative penicillin-binding membrane protein PbpB [K03587; EC 3.4.16.4]
MSTE_01081: putative oxidoreductase [K03885; EC 1.6.5.9]
MSTE_02364: putative NADH dehydrogenase [K03885; EC 1.6.5.9]
MSTE_01904: putative ubiquinol-cytochrome c reductase cytochrome c subunit [K03889; EC 7.1.1.8]
MSTE_01903: putative ubiquinol-cytochrome c reductase iron-sulfur subunit [K03890; EC 7.1.1.8]
MSTE_01902: putative ubiquinol-cytochrome c reductase cytochrome b subunit [K03891; EC 7.1.1.8]
MSTE_02407: ubiquinol-cytochrome c reductase cytochrome b subunit [K03891; EC 7.1.1.8]
MSTE_00039: putative penicillin-binding protein PbpA [K05364]
MSTE_03211: putative D-alanyl-D-alanine carboxypeptidase DacB [K07258; EC 3.4.16.4]
MSTE_03830: putative penicillin-binding protein DacB1 [K07258; EC 3.4.16.4]
MSTE_00467: peptidase S13 [K07259; EC 3.4.16.4, 3.4.21.-]
MSTE_01957: putative VanY-type carboxypeptidase [K07260; EC 3.4.17.14]
MSTE_01874: putative peptide monooxygenase [K10531; EC 1.14.13.195, 1.14.13.196]
MSTE_00189: hypothetical protein [K13686; EC 2.4.2.46]
MSTE_00173: hypothetical protein [K13687; EC 2.4.2.-]
MSTE_00518: fatty acid desaturase [K22769; EC 1.14.19.-]
desA3 (MSTE_00935): NADPH-dependent stearoyl-CoA 9-desaturase [K22769; EC 1.14.19.-]
MSTE_01587: putative fatty acid desaturase [K22769; EC 1.14.19.-]
MSTE_02083: putative linoleoyl-CoA desaturase [K22769; EC 1.14.19.-]
MSTE_03707: putative fatty acid desaturase [K22769; EC 1.14.19.-]
MSTE_00517: ferredoxin reductase [K22770]
MSTE_01588: putative oxidoreductase [K22770]
MSTE_03708: putative oxidoreductase [K22770]
MSTE_01898: cytochrome c oxidase polypeptide 4 [K27109; EC 7.1.1.9]
MSTE_03747: hypothetical protein [K27775]

[Modules complete in this genome]
Valine/isoleucine biosynthesis, pyruvate => valine / 2-oxobutanoate => isoleucine (M00019)
Serine biosynthesis, glycerate-3P => serine (M00020)
GABA (gamma-Aminobutyrate) shunt (M00027)
Tetrahydrofolate biosynthesis, GTP => THF (M00126)
C10-C20 isoprenoid biosynthesis, bacteria (M00364)
C10-C20 isoprenoid biosynthesis, archaea (M00365)
Histidine biosynthesis, PRPP => histidine (M00026)
Ornithine biosynthesis, glutamate => ornithine (M00028)
Methionine degradation (M00035)
De novo purine biosynthesis, PRPP + glutamine => IMP (M00048)
Adenine ribonucleotide biosynthesis, IMP => ADP,ATP (M00049)
Guanine ribonucleotide biosynthesis, IMP => GDP,GTP (M00050)
Pyrimidine ribonucleotide biosynthesis, UMP => UDP/UTP,CDP/CTP (M00052)
Ectoine biosynthesis, aspartate => ectoine (M00033)
Deoxyribonucleotide biosynthesis, ADP/GDP/CDP/UDP => dATP/dGTP/dCTP/dUTP (M00053)
beta-Oxidation, acyl-CoA synthesis (M00086)
Cysteine biosynthesis, homocysteine + serine => cysteine (M00338)
NADH:quinone oxidoreductase, prokaryotes (M00144)
Succinate dehydrogenase, prokaryotes (M00149)
Citrate cycle, first carbon oxidation, oxaloacetate => 2-oxoglutarate (M00010)
Citrate cycle, second carbon oxidation, 2-oxoglutarate => oxaloacetate (M00011)
Glycolysis, core module involving three-carbon compounds (M00002)
Gluconeogenesis, oxaloacetate => fructose-6P (M00003)
Pentose phosphate pathway (Pentose phosphate cycle) (M00004)
PRPP biosynthesis, ribose-5P => PRPP (M00005)
Pentose phosphate pathway, oxidative phase, glucose-6P => ribulose-5P (M00006)
Glycolysis (Embden-Meyerhof pathway), glucose => pyruvate (M00001)
NAD biosynthesis, aspartate => quinolinate => NAD (M00115)
Pantothenate biosynthesis, valine/L-aspartate => pantothenate (M00119)
Pentose phosphate pathway, non-oxidative phase, fructose-6P => ribose-5P (M00007)
Citrate cycle (TCA cycle, Krebs cycle) (M00009)
Proline biosynthesis, glutamate => proline (M00015)
Lysine biosynthesis, succinyl-DAP pathway, aspartate => lysine (M00016)
Threonine biosynthesis, aspartate => homoserine => threonine (M00018)
Coenzyme A biosynthesis, pantothenate => CoA (M00120)
Cobalamin biosynthesis, cobyrinate a,c-diamide => cobalamin (M00122)
Biotin biosynthesis, pimeloyl-ACP/CoA => biotin (M00123)
C5 isoprenoid biosynthesis, non-mevalonate pathway (M00096)
Propanoyl-CoA metabolism, propanoyl-CoA => succinyl-CoA (M00741)
Assimilatory sulfate reduction, sulfate => H2S (M00176)
Cytochrome bc1 complex respiratory unit (M00151)
Cytochrome c oxidase, prokaryotes (M00155)
UDP-Glc biosynthesis, Glc => UDP-Glc (M00549)
Glycine cleavage system (M00621)
Isoleucine biosynthesis, threonine => 2-oxobutanoate => isoleucine (M00570)
F-type ATPase, prokaryotes and chloroplasts (M00157)
Phosphate acetyltransferase-acetate kinase pathway, acetyl-CoA => acetate (M00579)
Leucine biosynthesis, 2-oxoisovalerate => 2-oxoisocaproate (M00432)
Fatty acid biosynthesis, initiation (M00082)
Fatty acid biosynthesis, elongation (M00083)
Pyruvate oxidation, pyruvate => acetyl-CoA (M00307)
beta-Oxidation (M00087)
Phosphatidylethanolamine (PE) biosynthesis, PA => PS => PE (M00093)
Arginine biosynthesis, ornithine => arginine (M00844)
Siroheme biosynthesis, glutamyl-tRNA => siroheme (M00846)
dTDP-L-Rha biosynthesis, Glc-1P => dTDP-L-Rha (M00793)
Glycogen biosynthesis, glucose-1P => glycogen/starch (M00854)
Lipoic acid biosynthesis, plants and bacteria, octanoyl-ACP => dihydrolipoyl-E2/H (M00881)
Pyrimidine deoxyribonucleotide biosynthesis, UDP => dTTP (M00938)
Proline degradation, proline => glutamate (M00970)
Proline metabolism (M00972)
Heme biosynthesis, bacteria, glutamyl-tRNA => coproporphyrin III => heme (M00926)
UDP-GlcNAc biosynthesis, prokaryotes, Fru-6P => UDP-GlcNAc (M00909)
Pyridoxal phosphate biosynthesis, R5P + glyceraldehyde-3P + glutamine => pyridoxal-P (M00916)
UDP-MurNAc biosynthesis, Fru-6P => UDP-MurNAc (M00995)
Ergothioneine biosynthesis, bacteria, histidine => ergothioneine (M01062)
Ornithine-ammonia cycle (M00978)
Galactofuranan biosynthesis, decaprenyl phosphate + UDP-GlcNAc (+ dTDP-Rha/UDP-Galf) => GL-5 (M00888)
Mycolic acid biosynthesis, meromycolic acid + alpha-carboxyacyl-CoA + trehalose => TMM => TDM/mAGP/GMM (M00887)
UDP-Galf biosynthesis, UDP-Glc => UDP-Galf (M01004)
Meromycolic acid biosynthesis, initiation and elongation FAS II (KasA) (M00885)
Methylcitrate cycle (M00982)
GDP-Man biosynthesis, Fru-6P => GDP-Man (M01000)

[Related pathways]
Glycolysis / Gluconeogenesis; Citrate cycle (TCA cycle); Pentose phosphate pathway; Pentose and glucuronate interconversions; Fructose and mannose metabolism; Galactose metabolism; Ascorbate and aldarate metabolism; Fatty acid biosynthesis; Fatty acid degradation; Steroid biosynthesis; Secondary bile acid biosynthesis; Ubiquinone and other terpenoid-quinone biosynthesis; Oxidative phosphorylation; Arginine biosynthesis; Purine metabolism; Pyrimidine metabolism; Alanine, aspartate and glutamate metabolism; Glycine, serine and threonine metabolism; Monobactam biosynthesis; Cysteine and methionine metabolism; Valine, leucine and isoleucine degradation; Valine, leucine and isoleucine biosynthesis; Lysine biosynthesis; Lysine degradation; Arginine and proline metabolism; Carbapenem biosynthesis; Histidine metabolism; Tyrosine metabolism; Phenylalanine metabolism; Chlorocyclohexane and chlorobenzene degradation; Benzoate degradation; Fluorobenzoate degradation; Tryptophan metabolism; Phenylalanine, tyrosine and tryptophan biosynthesis; Novobiocin biosynthesis; Phenazine biosynthesis; beta-Alanine metabolism; Taurine and hypotaurine metabolism; Selenocompound metabolism; Cyanoamino acid metabolism; D-Amino acid metabolism; Glutathione metabolism; Starch and sucrose metabolism; Other glycan degradation; Other types of O-glycan biosynthesis; Mannose type O-glycan biosynthesis; Amino sugar and nucleotide sugar metabolism; Streptomycin biosynthesis; Polyketide sugar unit biosynthesis; Acarbose and validamycin biosynthesis; O-Antigen nucleotide sugar biosynthesis; O-Antigen repeat unit biosynthesis; Exopolysaccharide biosynthesis; Peptidoglycan biosynthesis; Teichoic acid biosynthesis; Glycerolipid metabolism; Inositol phosphate metabolism; Glycerophospholipid metabolism; alpha-Linolenic acid metabolism; Pyruvate metabolism; Dioxin degradation; Xylene degradation; Toluene degradation; Chloroalkane and chloroalkene degradation; Naphthalene degradation; Aminobenzoate degradation; Glyoxylate and dicarboxylate metabolism; Propanoate metabolism; Styrene degradation; Butanoate metabolism; C5-Branched dibasic acid metabolism; One carbon pool by folate; Methane metabolism; Carbon fixation by Calvin cycle; Other carbon fixation pathways; Thiamine metabolism; Riboflavin metabolism; Vitamin B6 metabolism; Nicotinate and nicotinamide metabolism; Pantothenate and CoA biosynthesis; Biotin metabolism; Lipoic acid metabolism; Folate biosynthesis; Atrazine degradation; Porphyrin metabolism; Terpenoid backbone biosynthesis; Limonene degradation; Pinene, camphor and geraniol degradation; Nitrogen metabolism; Sulfur metabolism; Caprolactam degradation; Degradation of flavonoids; Steroid degradation; Biosynthesis of various plant secondary metabolites; Biosynthesis of unsaturated fatty acids; Biosynthesis of siderophore group nonribosomal peptides; Biosynthesis of type II polyketide products
